Riboflavin metabolism in an organism or community that the file does not name
Subsystem of GCF_964063445.1_Pediococcus_parvulus_IOEB-8801_protein_gapfilled_noO2_appliedMedium (Shinzen31/models_gapfilled), a genome-scale metabolic model of an organism or community that the file does not name. It holds 3 reactions and 2 genes.
The model file names no subsystems; reactions are grouped by the subsystem or pathway that their identifiers have in BiGG, VMH, KEGG or MetaCyc, so a group may be only a fragment of its pathway.

reaction | equation | compartment | EC | gene rule | PMID
rxn05039_c0: pyrimidine phosphatase | 5-Amino-6--5-phosphoribitylaminouracil + H2O → 4--1-D-Ribitylamino-5-aminouracil + Phosphate | cytosol | 3.1.3.-, 3.1.3.104 | WP_367371195.1 | -
rxn00392_c0: ATP:riboflavin 5'-phosphotransferase | ATP + Riboflavin → FMN + ADP + H+ | cytosol | 2.7.1.26 | WP_367365775.1 | -
rxn00122_c0: ATP:FMN adenylyltransferase | ATP + FMN → FAD + PPi | cytosol | 2.7.7.2 | WP_367365775.1 | -

Genes: WP_367371195.1, WP_367365775.1